One subsystem of 735.10 (emmamglass/ProbioticsAndWomensHealth), a genome-scale metabolic model of Pseudohaemophilus parahaemolyticus: 3 reactions and 4 genes.
The model file names no subsystems; reactions are grouped by the subsystem or pathway that their identifiers have in BiGG, VMH, KEGG or MetaCyc, so a group may be only a fragment of its pathway.
Identifiers like aad:TC41_1925 are KEGG genes, often of other species, which seem to stand in for this genome's matching genes.

1. UDP-N-acetylmuramate:L-alanine ligase (ADP-forming), EC 6.3.2.8
   UDP-MurNAc + ATP + L-Alanine → ADP + Phosphate + H+ + UDP-N-acetylmuramoyl-L-alanine  (cytosol)
   Genes: aad:TC41_1925 or hpaa:E5Q53_04410

2. UDP-N-acetylmuramoyl-L-alanine:D-glutamate ligase(ADP-forming), EC 6.3.2.9
   UDP-N-acetylmuramoyl-L-alanine + D-Glutamate + ATP → UDP-N-acetylmuramoyl-L-alanyl-D-glutamate + ADP + Phosphate + H+  (cytosol)
   Genes: hpaa:E5Q53_04425

3. Glutamate Racemase, EC 5.1.1.3
   L-Glutamate ⇌ D-Glutamate  (cytosol)
   Genes: hpaa:E5Q53_06355

Subsystem: D-Glutamine and D-glutamate metabolism